One subsystem of Lachnobacterium_bovis_C6A12_[LacbovC6A12_FD]-draft (thh32/MiMiC2), a genome-scale metabolic model of Lachnobacterium bovis C6A12: 34 reactions and 2 genes.

reaction | equation | compartment | EC | gene rule | PMID
Butanoate:CoA ligase (AMP-forming) | ATP + CoA + Butyrate → PPi + H+ + AMP + Butyryl-CoA | cytosol | 6.2.1.3 | - | -
Palmitate:CoA ligase (AMP-forming) | ATP + CoA + Palmitate → PPi + H+ + AMP + Palmitoyl-CoA | cytosol | 6.2.1.3 | - | -
Propane-1,3-diol:NAD+ 1-oxidoreductase | H+ + NADH + Propanal ⇌ NAD + Optal | cytosol | 1.1.1.202 | scaffold00003_5758_6798 or scaffold00007_162968_161769 | -
FACOAL140(ISO) | ATP + CoA + fa1 → PPi + AMP + fa1coa | cytosol | 6.2.1.3 | - | -
FACOAL150(anteiso) | ATP + CoA + fa4 → PPi + AMP + fa4coa | cytosol | 6.2.1.3 | - | -
FACOAL150(ISO) | ATP + CoA + fa3 → PPi + AMP + fa3coa | cytosol | 6.2.1.3 | - | -
FACOAL160(ISO) | ATP + CoA + fa6 → PPi + AMP + fa6coa | cytosol | 6.2.1.3 | - | -
FACOAL170(anteiso) | ATP + CoA + fa12 → PPi + AMP + fa12coa | cytosol | 6.2.1.3 | - | -
FACOAL170(ISO) | ATP + CoA + fa11 → PPi + AMP + fa11coa | cytosol | 6.2.1.3 | - | -
acyl-coenzyme A ligase | ATP + CoA + Myristic acid → PPi + H+ + AMP + Myristoyl-CoA | cytosol | 6.2.1.3 | - | -
fatty-acid-CoA ligase (decanoate transport via vectoral Co-A coupling) | ATP [cytosol] + CoA [cytosol] + H+ [extracellular space] + Decanoate [extracellular space] → PPi [cytosol] + 2 H+ [cytosol] + AMP [cytosol] + Decanoyl-CoA [cytosol] | several | 6.2.1.3 | - | -
fatty-acid-CoA ligase (dodecanoate transport via vectoral Co-A coupling) | ATP [cytosol] + CoA [cytosol] + H+ [extracellular space] + ddca [extracellular space] → PPi [cytosol] + 2 H+ [cytosol] + AMP [cytosol] + Lauroyl-CoA [cytosol] | several | 6.2.1.3 | - | -
fatty-acid-CoA ligase (tetradecanoate transport via vectoral Co-A coupling) | ATP [cytosol] + CoA [cytosol] + H+ [extracellular space] + Myristic acid [extracellular space] → PPi [cytosol] + 2 H+ [cytosol] + AMP [cytosol] + Myristoyl-CoA [cytosol] | several | 6.2.1.3 | - | -
fatty-acid-CoA ligase (tetradecenoate transport via vectoral Co-A coupling) | ATP [cytosol] + CoA [cytosol] + H+ [extracellular space] + tetradecenoate [extracellular space] → PPi [cytosol] + H+ [cytosol] + AMP [cytosol] + Tetradecenoyl-CoA [cytosol] | several | 6.2.1.3 | - | -
fatty-acid-CoA ligase (hexadecanoate transport via vectoral Co-A coupling) | ATP [cytosol] + CoA [cytosol] + H+ [extracellular space] + Palmitate [extracellular space] → PPi [cytosol] + 2 H+ [cytosol] + AMP [cytosol] + Palmitoyl-CoA [cytosol] | several | 6.2.1.3 | - | -
fatty-acid-CoA ligase (hexadecenoate transport via vectoral Co-A coupling) | ATP [cytosol] + CoA [cytosol] + H+ [extracellular space] + hexadecenoate [extracellular space] → PPi [cytosol] + H+ [cytosol] + AMP [cytosol] + Hexadecenoyl-CoA [cytosol] | several | 6.2.1.3 | - | -
fatty-acid-CoA ligase (octadecanoate transport via vectoral Co-A coupling) | ATP [cytosol] + CoA [cytosol] + H+ [extracellular space] + ocdca [extracellular space] → PPi [cytosol] + 2 H+ [cytosol] + AMP [cytosol] + strcoa [cytosol] | several | 6.2.1.3 | - | -
fatty-acid-CoA ligase (octadecenoate transport via vectoral Co-A coupling) | ATP [cytosol] + CoA [cytosol] + H+ [extracellular space] + octadecenoate [extracellular space] → PPi [cytosol] + H+ [cytosol] + AMP [cytosol] + Octadecenoyl-CoA [cytosol] | several | 6.2.1.3 | - | -
fatty-acid-CoA ligase (hexanoate transport via vectoral Co-A coupling) | ATP [cytosol] + CoA [cytosol] + H+ [extracellular space] + Hexanoate [extracellular space] → PPi [cytosol] + 2 H+ [cytosol] + AMP [cytosol] + Hexanoyl-CoA [cytosol] | several | 6.2.1.3 | - | -
fatty-acid-CoA ligase (octanoate transport via vectoral Co-A coupling) | ATP [cytosol] + CoA [cytosol] + H+ [extracellular space] + octanoate [extracellular space] → PPi [cytosol] + 2 H+ [cytosol] + AMP [cytosol] + Octanoyl-CoA [cytosol] | several | 6.2.1.3 | - | -
octanoyl-CoA ligase | ATP + CoA + octanoate → PPi + H+ + AMP + Octanoyl-CoA | cytosol | 6.2.1.3 | - | -
fatty-acid--CoA ligase (octadecynoate) | ATP + CoA + octadecynoate → PPi + AMP + Octadecynoyl-CoA | cytosol | 6.2.1.3 | - | -
acyl-coenzyme A ligase | ATP + CoA + ocdca → PPi + H+ + AMP + strcoa | cytosol | 6.2.1.3 | - | -
acyl-coenzyme A ligase | ATP + CoA + ddca → PPi + H+ + AMP + Lauroyl-CoA | cytosol | 6.2.1.3 | - | -
fatty-acid--CoA ligase (decanoate), peroxisomal | ATP + CoA + Decanoate → PPi + H+ + AMP + Decanoyl-CoA | cytosol | 6.2.1.3 | - | -
fatty-acid--CoA ligase (Iso-C16:1) | ATP + CoA + Fatty acid (Iso-C16:1) ⇌ PPi + H+ + AMP + Iso-C16:1 CoA | cytosol | 6.2.1.3 | - | -
fatty-acid--CoA ligase (anteiso-C17:1) | ATP + CoA + Fatty acid (Anteiso-C17:1) ⇌ PPi + H+ + AMP + Anteiso-C17:1 CoA | cytosol | 6.2.1.3 | - | -
fatty-acid--CoA ligase (Iso-C17:1) | ATP + CoA + Fatty acid (Iso-C17:1) ⇌ PPi + H+ + AMP + Iso-C17:1 CoA | cytosol | 6.2.1.3 | - | -
fatty-acid--CoA ligase (Iso-C14:0) | ATP + CoA + fa1 → PPi + AMP + Iso-C14:0 CoA | cytosol | 6.2.1.3 | - | -
fatty-acid--CoA ligase (anteiso-C15:0) | ATP + CoA + fa4 → PPi + AMP + Anteiso-C15:0 CoA | cytosol | 6.2.1.3 | - | -
fatty-acid--CoA ligase (Iso-C15:0) | ATP + CoA + fa3 → PPi + AMP + Iso-C15:0 CoA | cytosol | 6.2.1.3 | - | -
fatty-acid--CoA ligase (Iso-C16:0) | ATP + CoA + fa6 → PPi + AMP + Iso-C16:0 CoA | cytosol | 6.2.1.3 | - | -
fatty-acid--CoA ligase (Iso-C17:0) | ATP + CoA + fa11 → PPi + AMP + Iso-C17:0 CoA | cytosol | 6.2.1.3 | - | -
acyl coa transferase (c18:1(c9)) | ATP + CoA + Oleate → PPi + H+ + AMP + cis-octadec-9-enoyl-coa | cytosol | 6.2.1.3 | - | -

Subsystem: phytol degradation